Pathway: Fructose and mannose metabolism - Aeromonas sp. 1805
KEGG pathway aerz00051
Organism: Aeromonas sp. 1805 (Prokaryotes > Bacteria > other Gammaproteobacteria > Aeromonas)
Projected from a reference pathway through KEGG orthologs, so not all of it need apply to this organism.
Class: Metabolism > Carbohydrate metabolism

[GDP-Man biosynthesis, Fru-6P => GDP-Man (module M01000, complete in this genome)]
Step 1: D-Fructose 6-phosphate <=> D-Mannose 6-phosphate. D-Mannose 6-phosphate <=> D-Fructose 6-phosphate (R00772, EC 5.3.1.8). Catalysed by mannose-6-phosphate isomerase: manA (E5E96_14685).
Step 2: D-Mannose 6-phosphate <=> D-Mannose 1-phosphate (R01818, EC 5.4.2.8). Catalysed by phosphomannomutase: E5E96_22595.
Step 3: D-Mannose 1-phosphate => GDP-mannose. GTP + D-Mannose 1-phosphate <=> Diphosphate + GDP-mannose (R00885, EC 2.7.7.13). Catalysed by mannose-1-phosphate guanylyltransferase: E5E96_22600.

[Further reactions]
D-Fructose => D-Fructose 6-phosphate. ATP + D-Fructose <=> ADP + D-Fructose 6-phosphate (R00760, EC 2.7.1.4). Catalysed by fructokinase: E5E96_11245.
D-Fructose 6-phosphate => D-Fructose 1,6-bisphosphate. ATP + D-Fructose 6-phosphate <=> ADP + D-Fructose 1,6-bisphosphate (R00756, EC 2.7.1.11). Catalysed by 6-phosphofructokinase 1: pfkA (E5E96_18005).
D-Fructose 1,6-bisphosphate => D-Fructose 6-phosphate. D-Fructose 1,6-bisphosphate + H2O <=> D-Fructose 6-phosphate + Orthophosphate (R00762, EC 3.1.3.11). Catalysed by fructose-1,6-bisphosphatase II: glpX (E5E96_09580); fructose-1,6-bisphosphatase I: E5E96_19865.
D-Fructose 1,6-bisphosphate <=> D-Glyceraldehyde 3-phosphate. D-Fructose 1,6-bisphosphate <=> Glycerone phosphate + D-Glyceraldehyde 3-phosphate (R01068, EC 4.1.2.13). Catalysed by fructose-bisphosphate aldolase, class II: fbaA (E5E96_11260).
D-Glyceraldehyde 3-phosphate <=> Glycerone phosphate (R01015, EC 5.3.1.1). Catalysed by triosephosphate isomerase (TIM): E5E96_02065, E5E96_18010.
D-Fructose 1-phosphate <=> Glycerone phosphate + D-Glyceraldehyde (R02568, EC 4.1.2.13). Catalysed by fructose-bisphosphate aldolase, class II: fbaA.
D-Fructose 1-phosphate => D-Fructose 1,6-bisphosphate. ATP + D-Fructose 1-phosphate <=> ADP + D-Fructose 1,6-bisphosphate (R13203, EC 2.7.1.56). Catalysed by 1-phosphofructokinase: pfkB (E5E96_18195).
D-Fructose => D-Fructose 1-phosphate. Protein N(pi)-phospho-L-histidine + D-Fructose <=> Protein histidine + D-Fructose 1-phosphate (R03232, EC 2.7.1.202). Catalysed by fructose PTS system EIIB component: E5E96_14570; fructose PTS system EIIBC or EIIC component: fruA (E5E96_18200).
D-Mannose => D-Mannose 6-phosphate. Protein N(pi)-phospho-L-histidine + D-Mannose <=> Protein histidine + D-Mannose 6-phosphate (R02630, EC 2.7.1.191). Catalysed by mannose PTS system EIIA component: E5E96_18220; mannose PTS system EIIC component: E5E96_18230.
L-Rhamnose <=> L-Rhamnulose (R02437, EC 5.3.1.14). Catalysed by L-rhamnose isomerase: E5E96_12650.
L-Rhamnulose 1-phosphate => (S)-Lactaldehyde + Glycerone phosphate. L-Rhamnulose 1-phosphate <=> Glycerone phosphate + (S)-Lactaldehyde (R02263, EC 4.1.2.19). Catalysed by rhamnulose-1-phosphate aldolase: rhaD (E5E96_12630).
D-Mannitol 1-phosphate <=> D-Fructose 6-phosphate. D-Mannitol 1-phosphate + NAD+ <=> D-Fructose 6-phosphate + NADH + H+ (R00758, EC 1.1.1.17). Catalysed by mannitol-1-phosphate 5-dehydrogenase: E5E96_10010.
D-Mannitol 1-phosphate <=> Mannitol. D-Mannitol 1-phosphate + H2O <=> Mannitol + Orthophosphate (R02167, EC 3.1.3.22). Catalysed by mannitol-1-/sugar-/sorbitol-6-phosphatase: E5E96_01695; mannitol-1-/sugar-/sorbitol-6-/2-deoxyglucose-6-phosphatase: hxpB (E5E96_19400).
Mannitol => D-Mannitol 1-phosphate. Protein N(pi)-phospho-L-histidine + Mannitol <=> Protein histidine + D-Mannitol 1-phosphate (R02704, EC 2.7.1.197). Catalysed by mannitol PTS system EIICBA or EIICB component: E5E96_10015.

[Modules complete in this genome]
GDP-Man biosynthesis, Fru-6P => GDP-Man (M01000)
